A KEGG organism pathway
Organism: Lysobacter gummosus (Prokaryotes > Bacteria > other Gammaproteobacteria > Lysobacter) (part 3 of 3)
Projected from a reference pathway through KEGG orthologs, so not all of it need apply to this organism.

Further reactions
N-Acetyl-L-glutamate 5-semialdehyde <=> N-Acetyl-L-glutamate 5-phosphate. N-Acetyl-L-glutamate 5-semialdehyde + Orthophosphate + NADP+ <=> N-Acetyl-L-glutamate 5-phosphate + NADPH + H+ (R03443, EC 1.2.1.38). Catalysed by N-acetyl-gamma-glutamyl-phosphate reductase: argC (LG3211_1892).
S-Adenosylmethioninamine + Putrescine <=> Spermidine. S-Adenosylmethioninamine + Putrescine <=> 5'-Methylthioadenosine + Spermidine (R01920, EC 2.5.1.16). Catalysed by spermidine synthase: speE (LG3211_0427).
sn-Glycerol 3-phosphate <=> Glycerone phosphate. sn-Glycerol 3-phosphate + NAD+ <=> Glycerone phosphate + NADH + H+ (R00842, EC 1.1.1.94). Catalysed by glycerol-3-phosphate dehydrogenase (NAD(P)+): gpsA (LG3211_0341).
sn-Glycerol 3-phosphate <=> Glycerone phosphate. sn-Glycerol 3-phosphate + NADP+ <=> Glycerone phosphate + NADPH + H+ (R00844, EC 1.1.1.94). Catalysed by glycerol-3-phosphate dehydrogenase (NAD(P)+): gpsA.
sn-Glycerol 3-phosphate <=> Glycerone phosphate. sn-Glycerol 3-phosphate + FAD <=> Glycerone phosphate + FADH2 (R00848, EC 1.1.5.3). Catalysed by glycerol-3-phosphate dehydrogenase: LG3211_0865.
sn-Glycerol 3-phosphate <=> 1-Acyl-sn-glycerol 3-phosphate. sn-Glycerol 3-phosphate + Acyl-CoA <=> 1-Acyl-sn-glycerol 3-phosphate + CoA (R00851, EC 2.3.1.15). Catalysed by glycerol-3-phosphate O-acyltransferase: plsB (LG3211_5181).
sn-Glycerol 3-phosphate <=> 1-Acyl-sn-glycerol 3-phosphate. Acyl phosphate + sn-Glycerol 3-phosphate <=> 1-Acyl-sn-glycerol 3-phosphate + Orthophosphate (R12241, EC 2.3.1.275). Catalysed by acyl phosphate:glycerol-3-phosphate acyltransferase: plsY (LG3211_4270).
D-Ribulose 5-phosphate <=> D-Xylulose 5-phosphate (R01529, EC 5.1.3.1). Catalysed by ribulose-phosphate 3-epimerase: rpe (LG3211_4228).
2-Polyprenyl-6-methoxyphenol <=> 2-Polyprenyl-6-methoxy-1,4-benzoquinone. 2-Polyprenyl-6-methoxyphenol + Oxygen <=> 2-Polyprenyl-6-methoxy-1,4-benzoquinone + H2O (R08773, EC 1.14.13.-). Catalysed by 2-octaprenyl-6-methoxyphenol hydroxylase: LG3211_3886.
2-Polyprenyl-6-methoxy-1,4-benzoquinone <=> 2-Polyprenyl-3-methyl-6-methoxy-1,4-benzoquinone. 2-Polyprenyl-6-methoxy-1,4-benzoquinone + S-Adenosyl-L-methionine <=> 2-Polyprenyl-3-methyl-6-methoxy-1,4-benzoquinone + S-Adenosyl-L-homocysteine (R08774). Catalysed by demethylmenaquinone methyltransferase / 2-methoxy-6-polyprenyl-1,4-benzoquinol methylase: ubiE.
2-Polyprenyl-3-methyl-6-methoxy-1,4-benzoquinone <=> 2-Polyprenyl-3-methyl-5-hydroxy-6-methoxy-1,4-benzoquinone. 2-Polyprenyl-3-methyl-6-methoxy-1,4-benzoquinone + Reduced acceptor + Oxygen <=> 2-Polyprenyl-3-methyl-5-hydroxy-6-methoxy-1,4-benzoquinone + Acceptor + H2O (R08775, EC 1.14.13.-). Catalysed by 3-demethoxyubiquinol 3-hydroxylase: LG3211_3885; 3-demethoxyubiquinol 3-hydroxylase: LG3211_4208.
D-Fructose 6-phosphate <=> D-Fructose 1,6-bisphosphate. ATP + D-Fructose 6-phosphate <=> ADP + D-Fructose 1,6-bisphosphate (R00756, EC 2.7.1.11). Catalysed by ATP-dependent phosphofructokinase / diphosphate-dependent phosphofructokinase: LG3211_0908.
D-Fructose 1,6-bisphosphate <=> Glycerone phosphate + D-Glyceraldehyde 3-phosphate (R01068, EC 4.1.2.13). Catalysed by fructose-bisphosphate aldolase, class I: fbab (LG3211_1022).
D-Glyceraldehyde 3-phosphate <=> Glycerone phosphate (R01015, EC 5.3.1.1). Catalysed by triosephosphate isomerase (TIM): tpiA (LG3211_2196).
D-Glyceraldehyde 3-phosphate <=> 3-Phospho-D-glyceroyl phosphate. D-Glyceraldehyde 3-phosphate + Orthophosphate + NAD+ <=> 3-Phospho-D-glyceroyl phosphate + NADH + H+ (R01061, EC 1.2.1.12). Catalysed by glyceraldehyde 3-phosphate dehydrogenase (phosphorylating): gap (LG3211_0998).
D-Glyceraldehyde 3-phosphate + D-Fructose 6-phosphate <=> D-Erythrose 4-phosphate + D-Xylulose 5-phosphate. D-Fructose 6-phosphate + D-Glyceraldehyde 3-phosphate <=> D-Erythrose 4-phosphate + D-Xylulose 5-phosphate (R01067, EC 2.2.1.1). Catalysed by transketolase: tkt (LG3211_0986).
D-Glyceraldehyde 3-phosphate + Sedoheptulose 7-phosphate <=> D-Xylulose 5-phosphate + D-Ribose 5-phosphate. Sedoheptulose 7-phosphate + D-Glyceraldehyde 3-phosphate <=> D-Ribose 5-phosphate + D-Xylulose 5-phosphate (R01641, EC 2.2.1.1). Catalysed by transketolase: tkt.
D-Ribose 5-phosphate <=> 5-Phospho-alpha-D-ribose 1-diphosphate. ATP + D-Ribose 5-phosphate <=> AMP + 5-Phospho-alpha-D-ribose 1-diphosphate (R01049, EC 2.7.6.1). Catalysed by ribose-phosphate pyrophosphokinase: prs (LG3211_3787).
D-Ribose 5-phosphate <=> D-Ribulose 5-phosphate (R01056, EC 5.3.1.6). Catalysed by ribose 5-phosphate isomerase A: rpiA (LG3211_0932).
D-Glyceraldehyde 3-phosphate + Sedoheptulose 7-phosphate <=> D-Erythrose 4-phosphate + D-Fructose 6-phosphate. Sedoheptulose 7-phosphate + D-Glyceraldehyde 3-phosphate <=> D-Erythrose 4-phosphate + D-Fructose 6-phosphate (R08575, EC 2.2.1.2). Catalysed by transaldolase: tal (LG3211_4963).
D-Fructose 6-phosphate <=> D-Fructose 1,6-bisphosphate. D-Fructose 1,6-bisphosphate + H2O <=> D-Fructose 6-phosphate + Orthophosphate (R00762, EC 3.1.3.11). Catalysed by fructose-1,6-bisphosphatase I: LG3211_0040.
D-Fructose 6-phosphate <=> D-Fructose 1,6-bisphosphate. Diphosphate + D-Fructose 6-phosphate <=> Orthophosphate + D-Fructose 1,6-bisphosphate (R00764, EC 2.7.1.90). Catalysed by ATP-dependent phosphofructokinase / diphosphate-dependent phosphofructokinase: LG3211_0908.
D-Mannose 1-phosphate <=> NDP-D-mannose (R11429). Catalysed by NDP-mannose synthase: LG3211_4180.
2-Oxoadipate <=> Glutaryl-CoA. 2-Oxoadipate + CoA + NAD+ <=> Glutaryl-CoA + CO2 + NADH + H+ (R01933, EC 1.2.1.-). Catalysed by dihydrolipoyl dehydrogenase: lpdA; 2-oxoglutarate dehydrogenase E2 component (dihydrolipoamide succinyltransferase): sucB.
Glutaryl-CoA <=> Crotonoyl-CoA. Glutaryl-CoA + Electron-transferring flavoprotein <=> Crotonoyl-CoA + Reduced electron-transferring flavoprotein + CO2 (R02488, EC 1.3.8.6). Catalysed by glutaryl-CoA dehydrogenase: fadE7 (LG3211_3061).
Indole <=> L-Tryptophan. L-Serine + Indole <=> L-Tryptophan + H2O (R00674, EC 4.2.1.20). Catalysed by tryptophan synthase alpha chain: trpA; tryptophan synthase beta chain: trpB.
S-Adenosyl-L-methionine <=> S-Adenosylmethioninamine. S-Adenosyl-L-methionine + H+ <=> S-Adenosylmethioninamine + CO2 (R00178, EC 4.1.1.50). Catalysed by S-adenosylmethionine decarboxylase: speD (LG3211_4209).
Shikimate <=> 3-Dehydroshikimate. Shikimate + PQQ <=> 3-Dehydroshikimate + PQQH2 (R02415, EC 1.1.5.8). Catalysed by quinate dehydrogenase (quinone): quiA (LG3211_4849).
L-Arginine <=> Urea + L-Ornithine. L-Arginine + H2O <=> L-Ornithine + Urea (R00551, EC 3.5.3.1). Catalysed by arginase: rocF (LG3211_3205), rocF (LG3211_4264), LG3211_4560.
L-Arginine <=> Agmatine. L-Arginine <=> Agmatine + CO2 (R00566, EC 4.1.1.19). Catalysed by arginine decarboxylase: speA (LG3211_0430).
Isocitrate <=> 2-Oxoglutarate. Isocitrate + NAD+ <=> 2-Oxoglutarate + CO2 + NADH + H+ (R00709, EC 1.1.1.41). Catalysed by isocitrate dehydrogenase (NAD+): LG3211_1687.
Isocitrate <=> Oxalosuccinate. Isocitrate + NADP+ <=> Oxalosuccinate + NADPH + H+ (R01899, EC 1.1.1.42). Catalysed by isocitrate dehydrogenase: icd (LG3211_5340).
Oxalosuccinate <=> 2-Oxoglutarate. Oxalosuccinate <=> 2-Oxoglutarate + CO2 (R00268, EC 1.1.1.42). Catalysed by isocitrate dehydrogenase: icd.
(S)-Malate <=> Fumarate. (S)-Malate <=> Fumarate + H2O (R01082, EC 4.2.1.2). Catalysed by fumarate hydratase, class I: LG3211_3076; fumarate hydratase, class II: LG3211_2714.
D-Glucose 1-phosphate <=> alpha-D-Glucose 6-phosphate (R00959, EC 5.4.2.2). Catalysed by phosphoglucomutase: pgm (LG3211_2489); phosphomannomutase / phosphoglucomutase: LG3211_0444.
alpha-D-Glucose 6-phosphate <=> beta-D-Glucose 6-phosphate (R02739, EC 5.1.3.15, 5.3.1.9). Catalysed by glucose-6-phosphate 1-epimerase: LG3211_4165; glucose-6-phosphate isomerase: pgi (LG3211_3165).
beta-D-Glucose 6-phosphate <=> D-Glucono-1,5-lactone 6-phosphate. beta-D-Glucose 6-phosphate + NADP+ <=> D-Glucono-1,5-lactone 6-phosphate + NADPH + H+ (R02736, EC 1.1.1.363, 1.1.1.49). Catalysed by glucose-6-phosphate 1-dehydrogenase: zwf (LG3211_0131), zwf (LG3211_2768).
D-Glucono-1,5-lactone 6-phosphate <=> 6-Phospho-D-gluconate. D-Glucono-1,5-lactone 6-phosphate + H2O <=> 6-Phospho-D-gluconate (R02035, EC 3.1.1.31). Catalysed by 6-phosphogluconolactonase: pgl (LG3211_0132), pgl (LG3211_2770); 6-phosphogluconolactonase: LG3211_0637.
6-Phospho-D-gluconate <=> D-Ribulose 5-phosphate. 6-Phospho-D-gluconate + NADP+ <=> D-Ribulose 5-phosphate + CO2 + NADPH + H+ (R01528, EC 1.1.1.44). Catalysed by 6-phosphogluconate dehydrogenase: gnd (LG3211_4322).
6-Phospho-D-gluconate <=> D-Ribulose 5-phosphate. 6-Phospho-D-gluconate + NAD+ <=> D-Ribulose 5-phosphate + CO2 + NADH + H+ (R10221, EC 1.1.1.343). Catalysed by 6-phosphogluconate dehydrogenase: gnd.
beta-D-Glucose 6-phosphate <=> D-Glucono-1,5-lactone 6-phosphate. beta-D-Glucose 6-phosphate + NAD+ <=> D-Glucono-1,5-lactone 6-phosphate + NADH + H+ (R10907, EC 1.1.1.363). Catalysed by glucose-6-phosphate 1-dehydrogenase: zwf.
alpha-D-Glucose 6-phosphate <=> beta-D-Fructose 6-phosphate (R02740, EC 5.3.1.9). Catalysed by glucose-6-phosphate isomerase: pgi.
alpha-D-Glucose 6-phosphate <=> D-Fructose 6-phosphate (R13199, EC 5.3.1.9). Catalysed by glucose-6-phosphate isomerase: pgi.
D-Glucose 1-phosphate <=> D-Glucose 6-phosphate (R08639, EC 5.4.2.2). Catalysed by phosphoglucomutase: pgm; phosphomannomutase / phosphoglucomutase: LG3211_0444.
D-Glucose 6-phosphate <=> D-Glucose. ATP + D-Glucose <=> ADP + D-Glucose 6-phosphate (R00299, EC 2.7.1.2). Catalysed by glucokinase: LG3211_0172, glk (LG3211_2769), glk (LG3211_3659).
D-Glucose <=> D-Glucono-1,5-lactone. D-Glucose + Quinone <=> D-Glucono-1,5-lactone + Hydroquinone (R00305, EC 1.1.5.9). Catalysed by glucose dehydrogenase: LG3211_0551.
D-Glucono-1,5-lactone <=> D-Gluconic acid. D-Glucono-1,5-lactone + H2O <=> D-Gluconic acid (R01519, EC 3.1.1.17). Catalysed by gluconolactonase: LG3211_0619.
D-Glucose <=> D-Glucono-1,5-lactone. D-Glucose + Ubiquinone <=> D-Glucono-1,5-lactone + Ubiquinol (R06620, EC 1.1.5.2). Catalysed by quinoprotein glucose dehydrogenase: LG3211_4673, sldA (LG3211_4841).
D-Glucose 6-phosphate <=> D-Fructose 6-phosphate (R00771, EC 5.3.1.9). Catalysed by glucose-6-phosphate isomerase: pgi.
1D-myo-Inositol 3-phosphate <=> myo-Inositol. 1D-myo-Inositol 3-phosphate + H2O <=> myo-Inositol + Orthophosphate (R01187, EC 3.1.3.25). Catalysed by myo-inositol-1(or 4)-monophosphatase: LG3211_3445.
myo-Inositol <=> 2,4,6/3,5-Pentahydroxycyclohexanone. myo-Inositol + NAD+ <=> 2,4,6/3,5-Pentahydroxycyclohexanone + NADH + H+ (R01183, EC 1.1.1.18). Catalysed by myo-inositol 2-dehydrogenase / D-chiro-inositol 1-dehydrogenase: LG3211_2591.
alpha,alpha-Trehalose <=> D-Glucose. alpha,alpha-Trehalose + Orthophosphate <=> D-Glucose + beta-D-Glucose 1-phosphate (R02727, EC 2.4.1.64). Catalysed by alpha,alpha-trehalose phosphorylase: pgmB (LG3211_2758).
L-Homoserine <=> O-Succinyl-L-homoserine. Succinyl-CoA + L-Homoserine <=> CoA + O-Succinyl-L-homoserine (R01777, EC 2.3.1.46). Catalysed by homoserine O-acetyltransferase/O-succinyltransferase: LG3211_1145, metX (LG3211_2830).
O-Succinyl-L-homoserine <=> Succinate + L-Cystathionine. O-Succinyl-L-homoserine + L-Cysteine <=> L-Cystathionine + Succinate (R03260, EC 2.5.1.48). Catalysed by cystathionine gamma-synthase: metB (LG3211_1146).
Succinate <=> Succinyl-CoA. ATP + Succinate + CoA <=> ADP + Orthophosphate + Succinyl-CoA (R00405, EC 6.2.1.5). Catalysed by succinyl-CoA synthetase alpha subunit: sucD (LG3211_4041); succinyl-CoA synthetase beta subunit: sucC (LG3211_4042).
Succinate <=> Fumarate. Quinone + Succinate <=> Hydroquinone + Fumarate (R02164, EC 1.3.5.1). Catalysed by succinate dehydrogenase flavoprotein subunit: sdhA (LG3211_3053); succinate dehydrogenase iron-sulfur subunit: LG3211_3052; succinate dehydrogenase cytochrome b subunit: sdhC (LG3211_3055); succinate dehydrogenase membrane anchor subunit: sdhD (LG3211_3054).
L-Threonine <=> Glycine. L-Threonine <=> Glycine + Acetaldehyde (R00751, EC 4.1.2.48). Catalysed by threonine aldolase: LG3211_1716.
L-Threonine <=> 2-Oxobutanoate. L-Threonine <=> 2-Oxobutanoate + Ammonia (R00996, EC 4.3.1.19). Catalysed by threonine dehydratase: LG3211_0871.
beta-Citronellol <=> (R)-(+)-Citronellal. beta-Citronellol + NAD+ <=> (R)-(+)-Citronellal + NADH + H+ (R10125, EC 1.1.1.-). Catalysed by citronellol/citronellal dehydrogenase: LG3211_0914.
Penicillin <=> 6-Aminopenicillanate. Penicillin + H2O <=> Carboxylate + 6-Aminopenicillanate (R02170, EC 3.5.1.11). Catalysed by penicillin G amidase: LG3211_3307, LG3211_3695.
Penicillin <=> Penicilloic acid. Penicillin + H2O <=> Penicilloic acid (R06363, EC 3.5.2.6). Catalysed by beta-lactamase class A: LG3211_4373.
Fe-coproporphyrin III <=> Coproporphyrin III. Fe-coproporphyrin III + 2 H+ <=> Coproporphyrin III + Fe2+ (R11329, EC 4.99.1.9). Catalysed by protoporphyrin/coproporphyrin ferrochelatase: hemH.
Aminofructose 6-phosphate <=> Iminoerythrose 4-phosphate. Aminofructose 6-phosphate + D-Ribose 5-phosphate <=> Iminoerythrose 4-phosphate + Sedoheptulose 7-phosphate (R06590, EC 2.2.1.1). Catalysed by transketolase: tkt.
AMP <=> ADP. ATP + AMP <=> 2 ADP (R00127, EC 2.7.4.3). Catalysed by adenylate kinase: adk (LG3211_0909).
IMP <=> 1-(5'-Phosphoribosyl)-5-formamido-4-imidazolecarboxamide. IMP + H2O <=> 1-(5'-Phosphoribosyl)-5-formamido-4-imidazolecarboxamide (R01127, EC 3.5.4.10). Catalysed by phosphoribosylaminoimidazolecarboxamide formyltransferase / IMP cyclohydrolase: purH (LG3211_0798).
IMP <=> Xanthosine 5'-phosphate. IMP + NAD+ + H2O <=> Xanthosine 5'-phosphate + NADH + H+ (R01130, EC 1.1.1.205). Catalysed by IMP dehydrogenase: guaB (LG3211_2879).
Xanthosine 5'-phosphate <=> Xanthine. Xanthosine 5'-phosphate + Diphosphate <=> Xanthine + 5-Phospho-alpha-D-ribose 1-diphosphate (R02142, EC 2.4.2.8). Catalysed by hypoxanthine phosphoribosyltransferase: LG3211_1763.
Xanthosine 5'-phosphate <=> Xanthosine. Xanthosine 5'-phosphate + H2O <=> Xanthosine + Orthophosphate (R02719, EC 3.1.3.5). Catalysed by 5'-nucleotidase: LG3211_2683; 5'/3'-nucleotidase: surE (LG3211_1515).
L-Asparagine <=> L-Aspartate. L-Asparagine + H2O <=> L-Aspartate + Ammonia (R00485, EC 3.5.1.1). Catalysed by L-asparaginase: LG3211_3810; L-asparaginase / beta-aspartyl-peptidase: LG3211_0266.
Sulfate <=> Adenylyl sulfate. ATP + Sulfate <=> Diphosphate + Adenylyl sulfate (R00529, EC 2.7.7.4). Catalysed by bifunctional enzyme CysN/CysC: cysC (LG3211_1282); sulfate adenylyltransferase subunit 2: cysD (LG3211_1281).
L-Asparagine <=> L-Aspartate. ATP + L-Aspartate + L-Glutamine + H2O <=> AMP + Diphosphate + L-Asparagine + L-Glutamate (R00578, EC 6.3.5.4). Catalysed by asparagine synthase (glutamine-hydrolysing): asnB (LG3211_3057), asnB (LG3211_3305).
N-Acetylornithine <=> L-Ornithine. N-Acetylornithine + H2O <=> Acetate + L-Ornithine (R00669, EC 3.5.1.16). Catalysed by acetylornithine deacetylase: argE (LG3211_1889).
Ethanol <=> Acetaldehyde. Ethanol + NADP+ <=> Acetaldehyde + NADPH + H+ (R00746, EC 1.1.1.2). Catalysed by alcohol dehydrogenase (NADP+): adhC2 (LG3211_0699).
Ethanol <=> Acetaldehyde. Ethanol + NAD+ <=> Acetaldehyde + NADH + H+ (R00754, EC 1.1.1.1). Catalysed by S-(hydroxymethyl)glutathione dehydrogenase / alcohol dehydrogenase: LG3211_0541; alcohol dehydrogenase, propanol-preferring: adhA (LG3211_2277).
5-Phosphoribosylamine <=> 5-Phospho-alpha-D-ribose 1-diphosphate. 5-Phosphoribosylamine + Diphosphate + L-Glutamate <=> L-Glutamine + 5-Phospho-alpha-D-ribose 1-diphosphate + H2O (R01072, EC 2.4.2.14). Catalysed by amidophosphoribosyltransferase: purF (LG3211_1375).
L-Leucine <=> 4-Methyl-2-oxopentanoate. L-Leucine + H2O + NAD+ <=> 4-Methyl-2-oxopentanoate + Ammonia + NADH + H+ (R01088, EC 1.4.1.9). Catalysed by leucine dehydrogenase: ldh.
L-Leucine <=> 4-Methyl-2-oxopentanoate. L-Leucine + 2-Oxoglutarate <=> 4-Methyl-2-oxopentanoate + L-Glutamate (R01090, EC 2.6.1.42). Catalysed by branched-chain amino acid aminotransferase: LG3211_0872, ilvE.
Butanoyl-CoA <=> Crotonoyl-CoA. Butanoyl-CoA + NAD+ <=> Crotonoyl-CoA + NADH + H+ (R01171, EC 1.3.1.44). Catalysed by enoyl-[acyl-carrier protein] reductase / trans-2-enoyl-CoA reductase (NAD+): LG3211_4444.
Butanoyl-CoA <=> Crotonoyl-CoA. Butanoyl-CoA + FAD <=> FADH2 + Crotonoyl-CoA (R01175, EC 1.3.8.7). Catalysed by acyl-CoA dehydrogenase: LG3211_2404.
alpha-D-Glucose <=> beta-D-Glucose (R01602, EC 5.1.3.3). Catalysed by aldose 1-epimerase: LG3211_0297.
beta-D-Glucose <=> beta-D-Glucose 6-phosphate. ATP + beta-D-Glucose <=> ADP + beta-D-Glucose 6-phosphate (R01600, EC 2.7.1.2). Catalysed by glucokinase: LG3211_0172, glk.
Apo-[acyl-carrier protein] <=> Acyl-carrier protein. CoA + Apo-[acyl-carrier protein] <=> Adenosine 3',5'-bisphosphate + Acyl-carrier protein (R01625, EC 2.7.8.7). Catalysed by enterobactin synthetase component D / holo-[acyl-carrier protein] synthase: LG3211_5301.
alpha-D-Glucose <=> alpha-D-Glucose 6-phosphate. ATP + alpha-D-Glucose <=> ADP + alpha-D-Glucose 6-phosphate (R01786, EC 2.7.1.2). Catalysed by glucokinase: LG3211_0172, glk.
(S)-3-Hydroxybutanoyl-CoA <=> Acetoacetyl-CoA. (S)-3-Hydroxybutanoyl-CoA + NAD+ <=> Acetoacetyl-CoA + NADH + H+ (R01975, EC 1.1.1.35). Catalysed by 3-hydroxyacyl-CoA dehydrogenase / enoyl-CoA hydratase / 3-hydroxybutyryl-CoA epimerase: LG3211_1745.
N-Acetylornithine <=> N-Acetyl-L-glutamate 5-semialdehyde. N-Acetylornithine + 2-Oxoglutarate <=> N-Acetyl-L-glutamate 5-semialdehyde + L-Glutamate (R02283, EC 2.6.1.11). Catalysed by acetylornithine/N-succinyldiaminopimelate aminotransferase: LG3211_0917.
Bilirubin beta-diglucuronide <=> D-Urobilinogen. Bilirubin beta-diglucuronide + 2 H2O + 3 Reduced acceptor <=> D-Urobilinogen + 2 D-Glucuronate + 3 Acceptor (R04979, EC 3.2.1.31). Catalysed by beta-glucuronidase: LG3211_1832.
Prunasin <=> Mandelonitrile. Prunasin + H2O <=> Mandelonitrile + D-Glucose (R02558, EC 3.2.1.21). Catalysed by beta-glucosidase: exoP; beta-glucosidase: LG3211_2767.
Long-chain acyl-CoA <=> Long-chain alcohol. Long-chain acyl-CoA + 2 NADPH + 2 H+ <=> Long-chain alcohol + 2 NADP+ + CoA (R10104, EC 1.2.1.84). Catalysed by alcohol-forming fatty acyl-CoA reductase: acrA1 (LG3211_3002).
Long-chain alcohol <=> Wax ester. Long-chain acyl-CoA + Long-chain alcohol <=> CoA + Wax ester (R13459, EC 2.3.1.75). Catalysed by wax synthase / diacylglycerol O-acyltransferase: LG3211_2626.
Prunasin <=> Amygdalin. Prunasin + D-Glucose <=> Amygdalin + H2O (R02985, EC 3.2.1.21). Catalysed by beta-glucosidase: exoP; beta-glucosidase: LG3211_2767.
(S)-3-Hydroxybutanoyl-CoA <=> Crotonoyl-CoA. (S)-3-Hydroxybutanoyl-CoA <=> Crotonoyl-CoA + H2O (R03026, EC 4.2.1.150, 4.2.1.17). Catalysed by short-chain-enoyl-CoA hydratase: LG3211_3276; 3-hydroxyacyl-CoA dehydrogenase / enoyl-CoA hydratase / 3-hydroxybutyryl-CoA epimerase: LG3211_1745.
(S)-2-Methylbutanoyl-CoA <=> 2-Methylbut-2-enoyl-CoA. (S)-2-Methylbutanoyl-CoA + Acceptor <=> 2-Methylbut-2-enoyl-CoA + Reduced acceptor (R03172, EC 1.3.8.7). Catalysed by acyl-CoA dehydrogenase: LG3211_2404.
Links (S)-2-Methylbutanoyl-CoA and CoA. (S)-2-Methylbutanoyl-CoA + Enzyme N6-(dihydrolipoyl)lysine <=> CoA + [Dihydrolipoyllysine-residue (2-methylpropanoyl)transferase] S-(2-methylbutanoyl)dihydrolipoyllysine (R03174, EC 2.3.1.168). Catalysed by 2-oxoisovalerate dehydrogenase E2 component (dihydrolipoyl transacylase): LG3211_4252.
5-Phosphoribosylamine <=> 5'-Phosphoribosylglycinamide. ATP + 5-Phosphoribosylamine + Glycine <=> ADP + Orthophosphate + 5'-Phosphoribosylglycinamide (R04144, EC 6.3.4.13). Catalysed by phosphoribosylamine---glycine ligase: purD (LG3211_0796).
5'-Phosphoribosylglycinamide <=> 5'-Phosphoribosyl-N-formylglycinamide. 10-Formyltetrahydrofolate + 5'-Phosphoribosylglycinamide <=> Tetrahydrofolate + 5'-Phosphoribosyl-N-formylglycinamide (R04325, EC 2.1.2.2). Catalysed by phosphoribosylglycinamide formyltransferase 1: purN (LG3211_1247).
5'-Phosphoribosyl-N-formylglycinamide <=> 2-(Formamido)-N1-(5'-phosphoribosyl)acetamidine. ATP + 5'-Phosphoribosyl-N-formylglycinamide + L-Glutamine + H2O <=> ADP + Orthophosphate + 2-(Formamido)-N1-(5'-phosphoribosyl)acetamidine + L-Glutamate (R04463, EC 6.3.5.3). Catalysed by phosphoribosylformylglycinamidine synthase: purL (LG3211_4127).
2-(Formamido)-N1-(5'-phosphoribosyl)acetamidine <=> Aminoimidazole ribotide. ATP + 2-(Formamido)-N1-(5'-phosphoribosyl)acetamidine <=> ADP + Orthophosphate + Aminoimidazole ribotide (R04208, EC 6.3.3.1). Catalysed by phosphoribosylformylglycinamidine cyclo-ligase: purM (LG3211_1264).
Aminoimidazole ribotide <=> 5-Carboxyamino-1-(5-phospho-D-ribosyl)imidazole. ATP + Aminoimidazole ribotide + HCO3- <=> ADP + Orthophosphate + 5-Carboxyamino-1-(5-phospho-D-ribosyl)imidazole (R07404, EC 6.3.4.18). Catalysed by 5-(carboxyamino)imidazole ribonucleotide synthase: purK (LG3211_3599).
5-Carboxyamino-1-(5-phospho-D-ribosyl)imidazole <=> 1-(5-Phospho-D-ribosyl)-5-amino-4-imidazolecarboxylate (R07405, EC 5.4.99.18). Catalysed by 5-(carboxyamino)imidazole ribonucleotide mutase: purE (LG3211_3600).
1-(5-Phospho-D-ribosyl)-5-amino-4-imidazolecarboxylate <=> 1-(5'-Phosphoribosyl)-5-amino-4-(N-succinocarboxamide)-imidazole. ATP + 1-(5-Phospho-D-ribosyl)-5-amino-4-imidazolecarboxylate + L-Aspartate <=> ADP + Orthophosphate + 1-(5'-Phosphoribosyl)-5-amino-4-(N-succinocarboxamide)-imidazole (R04591, EC 6.3.2.6). Catalysed by phosphoribosylaminoimidazole-succinocarboxamide synthase: purC (LG3211_4230).
1-(5'-Phosphoribosyl)-5-amino-4-(N-succinocarboxamide)-imidazole <=> 1-(5'-Phosphoribosyl)-5-amino-4-imidazolecarboxamide. 1-(5'-Phosphoribosyl)-5-amino-4-(N-succinocarboxamide)-imidazole <=> Fumarate + 1-(5'-Phosphoribosyl)-5-amino-4-imidazolecarboxamide (R04559, EC 4.3.2.2). Catalysed by adenylosuccinate lyase: purB (LG3211_2715).
1-(5'-Phosphoribosyl)-5-amino-4-imidazolecarboxamide <=> 1-(5'-Phosphoribosyl)-5-formamido-4-imidazolecarboxamide. 10-Formyltetrahydrofolate + 1-(5'-Phosphoribosyl)-5-amino-4-imidazolecarboxamide <=> Tetrahydrofolate + 1-(5'-Phosphoribosyl)-5-formamido-4-imidazolecarboxamide (R04560, EC 2.1.2.3). Catalysed by phosphoribosylaminoimidazolecarboxamide formyltransferase / IMP cyclohydrolase: purH.
5'-Phosphoribosylglycinamide <=> 5'-Phosphoribosyl-N-formylglycinamide. Formate + ATP + 5'-Phosphoribosylglycinamide <=> ADP + Orthophosphate + 5'-Phosphoribosyl-N-formylglycinamide (R06974, EC 6.3.1.21). Catalysed by phosphoribosylglycinamide formyltransferase 2: purT (LG3211_1616).
(2S,3S)-3-Hydroxy-2-methylbutanoyl-CoA <=> 2-Methylacetoacetyl-CoA. (2S,3S)-3-Hydroxy-2-methylbutanoyl-CoA + NAD+ <=> 2-Methylacetoacetyl-CoA + NADH + H+ (R04203, EC 1.1.1.35). Catalysed by 3-hydroxyacyl-CoA dehydrogenase / enoyl-CoA hydratase / 3-hydroxybutyryl-CoA epimerase: LG3211_1745.
(2S,3S)-3-Hydroxy-2-methylbutanoyl-CoA <=> 2-Methylbut-2-enoyl-CoA. (2S,3S)-3-Hydroxy-2-methylbutanoyl-CoA <=> 2-Methylbut-2-enoyl-CoA + H2O (R04204, EC 4.2.1.17). Catalysed by 3-hydroxyacyl-CoA dehydrogenase / enoyl-CoA hydratase / 3-hydroxybutyryl-CoA epimerase: LG3211_1745.
2-Octaprenyl-6-methoxy-1,4-benzoquinone <=> 2-Octaprenyl-3-methyl-6-methoxy-1,4-benzoquinone. 2-Octaprenyl-6-methoxy-1,4-benzoquinone + S-Adenosyl-L-methionine <=> 2-Octaprenyl-3-methyl-6-methoxy-1,4-benzoquinone + S-Adenosyl-L-homocysteine (R04990). Catalysed by demethylmenaquinone methyltransferase / 2-methoxy-6-polyprenyl-1,4-benzoquinol methylase: ubiE.
2-Octaprenyl-3-methyl-5-hydroxy-6-methoxy-1,4-benzoquinone <=> Ubiquinone-8. 2-Octaprenyl-3-methyl-5-hydroxy-6-methoxy-1,4-benzoquinone + S-Adenosyl-L-methionine <=> Ubiquinone-8 + S-Adenosyl-L-homocysteine (R05614, EC 2.1.1.64). Catalysed by 2-polyprenyl-6-hydroxyphenyl methylase / 3-demethylubiquinone-9 3-methyltransferase: ubiG.
UDP-glucose <=> D-Glucose 1-phosphate. UTP + D-Glucose 1-phosphate <=> Diphosphate + UDP-glucose (R00289, EC 2.7.7.9). Catalysed by UTP--glucose-1-phosphate uridylyltransferase: galU (LG3211_2906).
D-Fructose <=> D-Fructose 6-phosphate. ATP + D-Fructose <=> ADP + D-Fructose 6-phosphate (R00760, EC 2.7.1.4). Catalysed by fructokinase: frk1 (LG3211_4919).
Sucrose <=> D-Fructose. Sucrose + H2O <=> D-Fructose + D-Glucose (R00801, EC 3.2.1.20). Catalysed by alpha-glucosidase: LG3211_0526, LG3211_4564, LG3211_4806.
(S)-3-Methyl-2-oxopentanoic acid + Enzyme N6-(lipoyl)lysine <=> [Dihydrolipoyllysine-residue (2-methylpropanoyl)transferase] S-(2-methylbutanoyl)dihydrolipoyllysine + CO2 (R04225, EC 1.2.4.4). Catalysed by 2-oxoisovalerate dehydrogenase E1 component subunit alpha: pdhA (LG3211_4249); 2-oxoisovalerate dehydrogenase E1 component subunit beta: pdhB (LG3211_4250); 2-oxoisovalerate dehydrogenase E1 component: LG3211_3058.
Enzyme N6-(dihydrolipoyl)lysine + NAD+ <=> Enzyme N6-(lipoyl)lysine + NADH + H+ (R07618, EC 1.8.1.4). Catalysed by dihydrolipoyl dehydrogenase: lpdA.

Other genes on the map
LG3211_2919: carbon-nitrogen hydrolase family protein [K12251; EC 3.5.1.53]
LG3211_1318: ferric iron reductase FhuF-like transporter family protein [K28704; EC 6.3.2.-]
LG3211_1320: pyridoxal-dependent decarboxylase, pyridoxal binding domain protein [K28705; EC 4.1.1.-]

Name of this pathway: Biosynthesis of secondary metabolites - Lysobacter gummosus
KEGG pathway lgu01110

Modules complete in this genome
Valine/isoleucine biosynthesis, pyruvate => valine / 2-oxobutanoate => isoleucine (M00019)
Shikimate pathway, phosphoenolpyruvate + erythrose-4P => chorismate (M00022)
Tryptophan biosynthesis, chorismate => tryptophan (M00023)
Riboflavin biosynthesis, plants and bacteria, GTP => riboflavin/FMN/FAD (M00125)
C10-C20 isoprenoid biosynthesis, bacteria (M00364)
Histidine biosynthesis, PRPP => histidine (M00026)
Glyoxylate cycle (M00012)
Threonine biosynthesis, aspartate => homoserine => threonine (M00018)
Heme biosynthesis, plants and bacteria, glutamate => heme (M00121)
C5 isoprenoid biosynthesis, non-mevalonate pathway (M00096)
Leucine biosynthesis, 2-oxoisovalerate => 2-oxoisocaproate (M00432)
Siroheme biosynthesis, glutamyl-tRNA => siroheme (M00846)
dTDP-L-Rha biosynthesis, Glc-1P => dTDP-L-Rha (M00793)

Related pathways
Glycolysis / Gluconeogenesis; Citrate cycle (TCA cycle); Pentose phosphate pathway; Ascorbate and aldarate metabolism; Ubiquinone and other terpenoid-quinone biosynthesis; Arginine biosynthesis; Purine metabolism; Alanine, aspartate and glutamate metabolism; Glycine, serine and threonine metabolism; Monobactam biosynthesis; Cysteine and methionine metabolism; Valine, leucine and isoleucine degradation; Valine, leucine and isoleucine biosynthesis; Lysine biosynthesis; Penicillin and cephalosporin biosynthesis; Carbapenem biosynthesis; Histidine metabolism; Tryptophan metabolism; Phenylalanine, tyrosine and tryptophan biosynthesis; Novobiocin biosynthesis; Phosphonate and phosphinate metabolism; Cyanoamino acid metabolism; Starch and sucrose metabolism; Streptomycin biosynthesis; Polyketide sugar unit biosynthesis; Acarbose and validamycin biosynthesis; Glycerophospholipid metabolism; alpha-Linolenic acid metabolism; Glyoxylate and dicarboxylate metabolism; Butanoate metabolism; Riboflavin metabolism; Pantothenate and CoA biosynthesis; Porphyrin metabolism; Terpenoid backbone biosynthesis; Carotenoid biosynthesis; Biosynthesis of various plant secondary metabolites; Biosynthesis of siderophore group nonribosomal peptides; Biosynthesis of vancomycin group antibiotics
